EMBL GEMs Bacillus pumilus SH B9: Purine and Pyrimidine Biosynthesis
Organism: Bacillus pumilus SH B9
18 reactions and 19 genes.
The model file names no subsystems; reactions are grouped by the subsystem or pathway that their identifiers have in BiGG, VMH, KEGG or MetaCyc, so a group may be only a fragment of its pathway.

reaction | equation | compartment | EC | gene rule | PMID
Adenylosuccinate synthase | L-Aspartate + GTP + IMP → N6-(1,2-Dicarboxyethyl)-AMP + GDP + 2 H+ + Phosphate | cytosol | 6.3.4.4 | WP_058013217.1 | -
Adenylsuccinate lyase | N6-(1,2-Dicarboxyethyl)-AMP ⇌ AMP + Fumarate | cytosol | 4.3.2.2 | WP_058015533.1 | -
Adenylosuccinate lyase | (S)-2-[5-Amino-1-(5-phospho-D-ribosyl)imidazole-4-carboxamido]succinate ⇌ 5-Amino-1-(5-Phospho-D-ribosyl)imidazole-4-carboxamide + Fumarate | cytosol | 4.3.2.2 | WP_058015533.1 | -
Phosphoribosylaminoimidazolecarboxamide formyltransferase | 10-Formyltetrahydrofolate + 5-Amino-1-(5-Phospho-D-ribosyl)imidazole-4-carboxamide ⇌ 5-Formamido-1-(5-phospho-D-ribosyl)imidazole-4-carboxamide + 5,6,7,8-Tetrahydrofolate | cytosol | 2.1.2.3 | WP_058015526.1 | -
Phosphoribosylglycinamide formyltransferase | 10-Formyltetrahydrofolate + N1-(5-Phospho-D-ribosyl)glycinamide ⇌ N2-Formyl-N1-(5-phospho-D-ribosyl)glycinamide + H+ + 5,6,7,8-Tetrahydrofolate | cytosol | 2.1.2.2 | WP_058015527.1 | -
Phosphoribosylformylglycinamidine synthase | ATP + N2-Formyl-N1-(5-phospho-D-ribosyl)glycinamide + L-Glutamine + H2O → ADP + 2-(Formamido)-N1-(5-phospho-D-ribosyl)acetamidine + L-Glutamate + H+ + Phosphate | cytosol | 6.3.5.3 | WP_050944793.1 | -
Aspartate carbamoyltransferase | L-Aspartate + Carbamoyl phosphate → N-Carbamoyl-L-aspartate + H+ + Phosphate | cytosol | 2.1.3.2 | WP_058014038.1 | -
Dihydroorotase | (S)-Dihydroorotate + H2O ⇌ N-Carbamoyl-L-aspartate + H+ | cytosol | 3.5.2.3 | WP_061407756.1 | -
CTP synthase (glutamine) | ATP + L-Glutamine + H2O + UTP → ADP + CTP + L-Glutamate + 2 H+ + Phosphate | cytosol | 6.3.4.2 | WP_061409869.1 | -
Dihydoorotic acid dehydrogenase  irreversible | (S)-Dihydroorotate + O2 → Hydrogen peroxide + Orotate | cytosol | 1.3.99.11 | WP_058014034.1 and WP_061407759.1 | -
Orotate phosphoribosyltransferase | Orotidine 5'-phosphate + Diphosphate ⇌ Orotate + 5-Phospho-alpha-D-ribose 1-diphosphate | cytosol | 2.4.2.10 | WP_044141967.1 | -
Glutamine phosphoribosyldiphosphate amidotransferase | L-Glutamine + H2O + 5-Phospho-alpha-D-ribose 1-diphosphate → L-Glutamate + Diphosphate + 5-Phospho-beta-D-ribosylamine | cytosol | 2.4.2.14 | WP_058015529.1 | -
Phosphoribosylglycinamide synthase | ATP + Glycine + 5-Phospho-beta-D-ribosylamine ⇌ ADP + N1-(5-Phospho-D-ribosyl)glycinamide + H+ + Phosphate | cytosol | 6.3.4.13 | WP_061406998.1 | -
IMP dehydrogenase | H2O + IMP + NAD+ → H+ + NADH + Xanthosine 5'-phosphate | cytosol | 1.1.1.205 | WP_003218109.1 or WP_080773039.1 | -
GMP synthase | ATP + L-Glutamine + H2O + Xanthosine 5'-phosphate → AMP + L-Glutamate + GMP + 2 H+ + Diphosphate | cytosol | 6.3.5.2 | WP_060595666.1 | -
Guanylate kinase  GMPdATP | DATP + GMP ⇌ DADP + GDP | cytosol | 2.7.4.8 | WP_061407779.1 | -
Orotidine-5'-phosphate decarboxylase | H+ + Orotidine 5'-phosphate → CO2 + UMP | cytosol | 4.1.1.23 | WP_061407762.1 | -
Phosphoribosylaminoimidazolesuccinocarboxamide synthase | 5-amino-1-(5-phospho-D-ribosyl)imidazole-4-carboxylate + L-Aspartate + ATP → (S)-2-[5-Amino-1-(5-phospho-D-ribosyl)imidazole-4-carboxamido]succinate + ADP + H+ + Phosphate | cytosol | 6.3.2.6 | WP_061406993.1 | -